One subsystem of iCN718 strain model 1413216.3, a genome-scale metabolic model of Acinetobacter baumannii strain 1413216.3: 20 reactions and 25 genes.

1. Glutamate 5-kinase, EC 2.7.2.11
   ATP C10H12N5O13P3 + L-Glutamate → ADP C10H12N5O10P2 + L-Glutamate 5-phosphate  (cytosol)
   Genes: ABAYE0962

2. Glutamate-5-semialdehyde dehydrogenase, EC 1.2.1.41
   L-Glutamate 5-phosphate + H+ + NADPH → L-Glutamate 5-semialdehyde + NADP+ + Phosphate  (cytosol)
   Genes: ABAYE3276

3. L-glutamate 5-semialdehyde dehydratase (spontaneous)
   L-Glutamate 5-semialdehyde ⇌ 1-Pyrroline-5-carboxylate + H2O + H+  (cytosol)

4. Pyrroline-5-carboxylate reductase, EC 1.5.1.2
   1-Pyrroline-5-carboxylate + 2 H+ + NADPH ⇌ NADP+ + L-Proline  (cytosol)
   Genes: ABAYE2533 or ABAYE3151

5. Pyrroline-5-carboxylate reductase(nadh), EC 1.5.1.2, 1.5.99.8
   1-Pyrroline-5-carboxylate + 2 H+ + NADH → NAD+ + L-Proline  (cytosol)
   Genes: ABAYE2533 or ABAYE3151

6. N-acetylglutamate synthase, EC 2.3.1.1
   Acetyl-CoA + L-Glutamate → N-Acetyl-L-glutamate + CoA + H+  (cytosol)
   Genes: ABAYE3105 or ABAYE3839

7. Acetylglutamate kinase, EC 2.7.2.8
   N-Acetyl-L-glutamate + ATP C10H12N5O13P3 → N-Acetyl-L-glutamyl 5-phosphate + ADP C10H12N5O10P2  (cytosol)
   Genes: ABAYE2927

8. N-acetyl-g-glutamyl-phosphate reductase, EC 1.2.1.38
   N-Acetyl-L-glutamyl 5-phosphate + H+ + NADPH → N-Acetyl-L-glutamate 5-semialdehyde + NADP+ + Phosphate  (cytosol)
   Genes: ABAYE1653

9. Acetylornithine transaminase, EC 2.6.1.11
   N-Acetyl-L-glutamate 5-semialdehyde + L-Glutamate → N2-Acetyl-L-ornithine + 2-Oxoglutarate  (cytosol)
   Genes: ABAYE1625

10. Ornithine transacetylase, EC 2.3.1.35
   N2-Acetyl-L-ornithine + L-Glutamate ⇌ N-Acetyl-L-glutamate + Ornithine  (cytosol)
   Genes: ABAYE3105

11. Ornithine carbamoyltransferase, EC 2.1.3.3
   Carbamoyl phosphate + Ornithine → L-Citrulline + H+ + Phosphate  (cytosol)
   Genes: ABAYE1571

12. Argininosuccinate synthase, EC 6.3.4.5
   L-Aspartate + ATP C10H12N5O13P3 + L-Citrulline ⇌ AMP C10H12N5O7P + N(omega)-(L-Arginino)succinate + H+ + Diphosphate  (cytosol)
   Genes: ABAYE2641

13. Argininosuccinate lyase, EC 4.3.2.1
   N(omega)-(L-Arginino)succinate ⇌ L-Arginine + Fumarate  (cytosol)
   Genes: ABAYE3511

14. N4 AcetylaminobutanalNAD oxidoreductase, EC 1.2.1.3
   H2O + N4 Acetylaminobutanal C6H11NO2 + NAD+ ⇌ 4 Acetamidobutanoate C6H10NO3 + 2 H+ + NADH  (cytosol)
   Genes: ABAYE1028 or ABAYE1460 or ABAYE2333 or ABAYE2837

15. 4-Aminobutyraldehyde:NAD+ oxidoreductase, EC 1.2.1, 1.2.1.3
   4-Aminobutanal + H2O + NADP+ ⇌ 4-Aminobutanoate + 2 H+ + NADPH  (cytosol)
   Genes: ABAYE1028 or ABAYE1460 or ABAYE2333 or ABAYE2837

16. Alpha-Aminobutyryl histidine hydrolase, EC 3.4.13.18, 3.4.13.20, 3.4.13.3
   4-Aminobutanoate + L-Histidine ⇌ H2O + Homocarnosine  (cytosol)
   Genes: ABAYE1209

17. Methylthioadenosine nucleosidase, EC 3.2.2.16, 3.2.2.9
   5-Methylthioadenosine + H2O ⇌ 5-Methylthio-D-ribose + Adenine  (cytosol)
   Genes: ABAYE3028 or ABAYE3846

18. GUANIDINOBUTANAMIDE-NH3-RXN, EC 3.5.1.4
   4 Guanidinobutanamide C5H13N4O + H2O ⇌ 4 Guanidinobutanoate C5H11N3O2 + Ammonium  (cytosol)
   Genes: ABAYE1700 or ABAYE2422

19. Urease, EC 3.5.1.5
   H2O + 2 H+ + Urea CH4N2O ⇌ CO2 + 2 Ammonium  (cytosol)
   Genes: ABAYE2776 and ABAYE2777 and ABAYE2778

20. Allophanate hydrolase, EC 3.5.1.54
   Allophanate C2H3N2O3 + H2O + 3 H+ ⇌ 2 CO2 + 2 Ammonium  (cytosol)
   Genes: ABAYE2439

Subsystem: Urea cycle and metabolism of amino groups